KBase model GCF_000012845.1: Alternate Carbon Metabolism
Organism: Parabacteroides distasonis ATCC 8503
8 reactions and 13 genes.
The model file names no subsystems; reactions are grouped by the subsystem or pathway that their identifiers have in BiGG, VMH, KEGG or MetaCyc, so a group may be only a fragment of its pathway.

1. Lactose galactohydrolase (rxn00816_c0), EC 3.2.1.108, 3.2.1.23
   H2O + LACT <-> D-Glucose + Galactose  (cytosol)
   Genes: BDI_RS16455 and BDI_RS04935 and BDI_RS09885 and BDI_RS15495 and BDI_RS07580 and BDI_RS07105 and BDI_RS01145 and BDI_RS02355 and BDI_RS15585 and BDI_RS15580

2. Maltodextrin glucosidase (maltopentaose) (rxn08934_c0)
   H2O + Maltopentaose <-> D-Glucose + Maltotetraose  (cytosol)
   Genes: BDI_RS04660

3. Maltodextrin glucosidase (maltohexaose) (rxn08935_c0)
   H2O + Maltohexaose <-> D-Glucose + Maltopentaose  (cytosol)
   Genes: BDI_RS04660

4. Maltodextrin glucosidase (maltotetraose) (rxn08933_c0)
   H2O + Maltotetraose <-> D-Glucose + Amylotriose  (cytosol)
   Genes: BDI_RS04660

5. Maltodextrin glucosidase (maltoheptaose) (rxn08936_c0)
   H2O + Maltoheptaose <-> D-Glucose + Maltohexaose  (cytosol)
   Genes: BDI_RS04660

6. Amylomaltase (maltohexaose) (rxn08129_c0), EC 2.4.1.25
   Maltose + Maltohexaose <-> D-Glucose + Maltoheptaose  (cytosol)
   Genes: BDI_RS00015

7. Acetyl-CoA:maltose O-acetyltransferase (rxn01133_c0), EC 2.3.1.79
   Acetyl-CoA + Maltose -> CoA + Acetyl-maltose  (cytosol)
   Genes: BDI_RS07130

8. UDP-N-acetyl-D-glucosamine pyrophosphohydrolase (periplasm) (rxn09341_c0), EC 3.6.1.45
   2 H+ + UMP + N-Acetyl-D-glucosamine1-phosphate -> H2O + UDP-N-acetylglucosamine  (cytosol)